# Cardiolipin Biosynthesis CL(18:2(9Z,12Z)/18:1(11Z)/20:4(5Z,8Z,11Z,14Z)/18:1(9Z)) (SMP0029347, PW030224)

Organism: Homo sapiens
Category: Metabolite Pathway / Metabolic

## Description
Cardiolipin (CL) is an important component of the inner mitochondrial membrane where it constitutes about 20% of the total lipid composition. It is essential for the optimal function of numerous enzymes that are involved in mitochondrial energy metabolism. (Wikipedia) Cardiolipin biosynthesis occurs mainly in the mitochondria, but there also exists an alternative synthesis route for CDP-diacylglycerol that takes place in the endoplasmic reticulum. This second route may supplement this pathway. All membrane-localized enzymes are coloured dark green in the image. First, dihydroxyacetone phosphate (or glycerone phosphate) from glycolysis is used by the cytosolic enzyme glycerol-3-phosphate dehydrogenase [NAD(+)] to synthesize sn-glycerol 3-phosphate. Second, the mitochondrial outer membrane enzyme glycerol-3-phosphate acyltransferase esterifies an acyl-group to the sn-1 position of sn-glycerol 3-phosphate to form 1-acyl-sn-glycerol 3-phosphate (lysophosphatidic acid or LPA). Third, the enzyme 1-acyl-sn-glycerol-3-phosphate acyltransferase converts LPA into phosphatidic acid (PA or 1,2-diacyl-sn-glycerol 3-phosphate) by esterifying an acyl-group to the sn-2 position of the glycerol backbone. PA is then transferred to the inner mitochondrial membrane to continue cardiolipin synthesis. Fourth, magnesium-dependent phosphatidate cytidylyltransferase catalyzes the conversion of PA into CDP-diacylglycerol. Fifth, CDP-diacylglycerol--glycerol-3-phosphate 3-phosphatidyltransferase synthesizes phosphatidylglycerophosphate (PGP). Sixth, phosphatidylglycerophosphatase and protein-tyrosine phosphatase dephosphorylates PGP to form phosphatidylglycerol (PG). Last, cardiolipin synthase catalyzes the synthesis of cardiolipin by transferring a phosphatidyl group from a second CDP-diacylglycerol to PG. It requires a divalent metal cation cofactor.

## Proteins
Phosphatidate cytidylyltransferase 2 (CDS2, O95674); Cardiolipin synthase (CRLS1, Q9UJA2); CDP-diacylglycerol--glycerol-3-phosphate 3-phosphatidyltransferase, mitochondrial (PGS1, Q32NB8); Glycerol-3-phosphate acyltransferase 1, mitochondrial (GPAM, Q9HCL2); Glycerol-3-phosphate dehydrogenase [NAD(+)], cytoplasmic (GPD1, P21695); Phosphatidylglycerophosphatase and protein-tyrosine phosphatase 1 (PTPMT1, Q8WUK0); 1-acyl-sn-glycerol-3-phosphate acyltransferase epsilon (AGPAT5, Q9NUQ2)

## Metabolites
CDP-DG(18:2(9Z,12Z)/18:1(11Z)); CDP-DG(20:4(5Z,8Z,11Z,14Z)/18:1(9Z)); CL(18:2(9Z,12Z)/18:1(11Z)/20:4(5Z,8Z,11Z,14Z)/18:1(9Z)); Coenzyme A; Cytidine monophosphate; Cytidine triphosphate; Dihydroxyacetone phosphate; Glycerol 3-phosphate; Hydrogen Ion; LPA(18:2(9Z,12Z)/0:0); Linoleoyl-CoA; NAD; NADH; PA(18:2(9Z,12Z)/18:1(11Z)); PG(18:2(9Z,12Z)/18:1(11Z)); PGP(18:2(9Z,12Z)/18:1(11Z)); Phosphate; Pyrophosphate; Water; cis-Vaccenoyl-CoA

## Reactions
1. NADH + Dihydroxyacetone phosphate + Hydrogen Ion => NAD + Glycerol 3-phosphate; catalysed by Glycerol-3-phosphate dehydrogenase [NAD(+)], cytoplasmic (GPD1)
2. Linoleoyl-CoA + Glycerol 3-phosphate => Coenzyme A + LPA(18:2(9Z,12Z)/0:0); catalysed by Glycerol-3-phosphate acyltransferase 1, mitochondrial (GPAM)
3. LPA(18:2(9Z,12Z)/0:0) + cis-Vaccenoyl-CoA => Coenzyme A + PA(18:2(9Z,12Z)/18:1(11Z)); catalysed by 1-acyl-sn-glycerol-3-phosphate acyltransferase epsilon (AGPAT5)
4. Cytidine triphosphate + PA(18:2(9Z,12Z)/18:1(11Z)) => CDP-DG(18:2(9Z,12Z)/18:1(11Z)) + Pyrophosphate; catalysed by Phosphatidate cytidylyltransferase 2 (CDS2); EC 2.7.7.41
5. CDP-DG(18:2(9Z,12Z)/18:1(11Z)) + Glycerol 3-phosphate => Cytidine monophosphate + PGP(18:2(9Z,12Z)/18:1(11Z)); catalysed by CDP-diacylglycerol--glycerol-3-phosphate 3-phosphatidyltransferase, mitochondrial (PGS1); EC 2.7.8.5
6. Water + PGP(18:2(9Z,12Z)/18:1(11Z)) => PG(18:2(9Z,12Z)/18:1(11Z)) + Phosphate; catalysed by Phosphatidylglycerophosphatase and protein-tyrosine phosphatase 1 (PTPMT1)
7. PG(18:2(9Z,12Z)/18:1(11Z)) + CDP-DG(20:4(5Z,8Z,11Z,14Z)/18:1(9Z)) => Cytidine monophosphate + CL(18:2(9Z,12Z)/18:1(11Z)/20:4(5Z,8Z,11Z,14Z)/18:1(9Z)); catalysed by Cardiolipin synthase (CRLS1)

## Linked pathways
Glycolysis via Dihydroxyacetone phosphate

## References
PMID 16678169, PMID 21173190, PMID 22409430, PMID 18238778, PMID 16460752, PMID 24549054, PMID 7772607, PMID 14702039, PMID 17974005